Cardiolipin Biosynthesis CL(i-14:0/a-13:0/i-13:0/a-25:0)[rac] (SMP0409548)

Organism: Mus musculus
Category: Metabolite Pathway / Metabolic

Description:
Cardiolipin (CL) is an important component of the inner mitochondrial membrane where it constitutes about 20% of the total lipid composition. It is essential for the optimal function of numerous enzymes that are involved in mitochondrial energy metabolism (Wikipedia). Cardiolipin biosynthesis occurs mainly in the mitochondria, but there also exists an alternative synthesis route for CDP-diacylglycerol that takes place in the endoplasmic reticulum. This second route may supplement this pathway. All membrane-localized enzymes are coloured dark green in the image. First, dihydroxyacetone phosphate (or glycerone phosphate) from glycolysis is used by the cytosolic enzyme glycerol-3-phosphate dehydrogenase [NAD(+)] to synthesize sn-glycerol 3-phosphate. Second, the mitochondrial outer membrane enzyme glycerol-3-phosphate acyltransferase esterifies an acyl-group to the sn-1 position of sn-glycerol 3-phosphate to form 1-acyl-sn-glycerol 3-phosphate (lysophosphatidic acid or LPA). Third, the enzyme 1-acyl-sn-glycerol-3-phosphate acyltransferase converts LPA into phosphatidic acid (PA or 1,2-diacyl-sn-glycerol 3-phosphate) by esterifying an acyl-group to the sn-2 position of the glycerol backbone. PA is then transferred to the inner mitochondrial membrane to continue cardiolipin synthesis. Fourth, magnesium-dependent phosphatidate cytidylyltransferase catalyzes the conversion of PA into CDP-diacylglycerol. Fifth, CDP-diacylglycerol--glycerol-3-phosphate 3-phosphatidyltransferase synthesizes phosphatidylglycerophosphate (PGP). Sixth, phosphatidylglycerophosphatase and protein-tyrosine phosphatase dephosphorylates PGP to form phosphatidylglycerol (PG). Last, cardiolipin synthase catalyzes the synthesis of cardiolipin by transferring a phosphatidyl group from a second CDP-diacylglycerol to PG. It requires a divalent metal cation cofactor.

Proteins:
Glycerol-3-phosphate dehydrogenase [NAD(+)], cytoplasmic (Gpd1, P13707); Glycerol-3-phosphate dehydrogenase [NAD(+)], cytoplasmic (Gpd1, Q5DTS5); 1-Acyl-sn-glycerol-3-phosphate acyltransferase epsilon (Agpat5, Q9D1E8); 1-acyl-sn-glycerol-3-phosphate acyltransferase epsilon (Agpat5, Q8CGN6); Phosphatidate cytidylyltransferase 2 (Cds2, Q99L43); Phosphatidate cytidylyltransferase 2 (Cds2, Q6NSU1); CDP-diacylglycerol--glycerol-3-phosphate 3-phosphatidyltransferase, mitochondrial (Pgs1, Q8BHF7); CDP-diacylglycerol--glycerol-3-phosphate 3-phosphatidyltransferase, mitochondrial (Pgs1, Q8R4R7); Phosphatidylglycerophosphatase and protein-tyrosine phosphatase 1 (Ptpmt1, Q66GT5); Phosphatidylglycerophosphatase and protein-tyrosine phosphatase 1 (Ptpmt1, Q9D622); Glycerol-3-phosphate acyltransferase; Cardiolipin synthase

Genes in the diagram:
Gpam, Crls1

Metabolites:
Anteisotridecanoyl-CoA; CDP-DG(i-13:0/a-25:0); CDP-DG(i-14:0/a-13:0); Coenzyme A; Cytidine monophosphate; Cytidine triphosphate; Dihydroxyacetone phosphate; Glycerol 3-phosphate; Hydrogen Ion; Isotetradecanoyl-CoA; LysoPA(i-14:0/0:0); NAD; NADH; PA(i-14:0/a-13:0); PG(16:0/16:0); PGP(i-14:0/a-13:0); Phosphate; Pyrophosphate; Water

Reactions among these elements:
1. Dihydroxyacetone phosphate + NADH => Glycerol 3-phosphate + NAD; enzyme: Glycerol-3-phosphate dehydrogenase [NAD(+)], cytoplasmic (Gpd1)
2. Isotetradecanoyl-CoA + Glycerol 3-phosphate => Coenzyme A + LysoPA(i-14:0/0:0); enzyme: Glycerol-3-phosphate acyltransferase
3. LysoPA(i-14:0/0:0) + Anteisotridecanoyl-CoA => PA(i-14:0/a-13:0) + Coenzyme A; enzyme: 1-Acyl-sn-glycerol-3-phosphate acyltransferase epsilon
4. Cytidine triphosphate + PA(i-14:0/a-13:0) => Pyrophosphate + CDP-DG(i-14:0/a-13:0); enzyme: Phosphatidate cytidylyltransferase 2
5. CDP-DG(i-14:0/a-13:0) + Glycerol 3-phosphate => PGP(i-14:0/a-13:0) + Cytidine monophosphate; enzyme: CDP-diacylglycerol--glycerol-3-phosphate 3-phosphatidyltransferase, mitochondrial

References:
PMID 3027100, PMID 3755721, PMID 3015943, PMID 1721057, PMID 16682971, PMID 16141072